Flavobacterium_sp_A33_bc77_testmultiplegenomes (TheMEMOLab/SalmonMicrobialGenomeAtlas_SMGA): Glyoxylate and dicarboxylate metabolism
Organism: an organism or community that the file does not name
7 reactions and 9 genes.
The model file names no subsystems; reactions are grouped by the subsystem or pathway that their identifiers have in BiGG, VMH, KEGG or MetaCyc, so a group may be only a fragment of its pathway.

- 2 H2O + O2 → 2 Hydrogen peroxide in the cytosol. hydrogen peroxide hydrogen peroxide oxidoreductase (EC 1.11.1.21, 1.11.1.6), encoded by Flavobacterium_sp._A33_bc77__testmultiplegenomes.RAST.CDS.3710 or Flavobacterium_sp._A33_bc77__testmultiplegenomes.RAST.CDS.1704.
- 4 Hydroxy 2 oxoglutarate ⇌ Pyruvate + Glyoxylate in the cytosol. 4 hydroxy 2 oxoglutarate glyoxylate lyase pyruvate forming (EC 4.1.3.16, 4.1.3.42), encoded by Flavobacterium_sp._A33_bc77__testmultiplegenomes.RAST.CDS.984 and Flavobacterium_sp._A33_bc77__testmultiplegenomes.RAST.CDS.984.
- Isocitrate → Succinate + Glyoxylate in the cytosol. isocitrate glyoxylate lyase succinate forming (EC 4.1.3.1), encoded by Flavobacterium_sp._A33_bc77__testmultiplegenomes.RAST.CDS.3867.
- H2O + 10-Formyltetrahydrofolate → H+ + Formate + 5,6,7,8-Tetrahydrofolate in the cytosol. 10 Formyltetrahydrofolate amidohydrolase (EC 3.5.1.10), encoded by Flavobacterium_sp._A33_bc77__testmultiplegenomes.RAST.CDS.3592.
- NAD+ + Formate → CO2 + NADH in the cytosol. Formate NAD plus oxidoreductase (EC 1.17.1.9, 1.2.1.2), encoded by Flavobacterium_sp._A33_bc77__testmultiplegenomes.RAST.CDS.1665.
- H2O + 2-Phosphoglycolate → Phosphate + Glycolate in the cytosol. 2 Phosphoglycolate phosphohydrolase (EC 3.1.3.18), encoded by Flavobacterium_sp._A33_bc77__testmultiplegenomes.RAST.CDS.3806.
- 2 L-Glutamate + 2 Oxidized ferredoxin ⇌ 2 H+ + 2-Oxoglutarate + L-Glutamine + 2 Reduced ferredoxin in the cytosol. L glutamate ferredoxin oxidoreductase transaminating (EC 1.4.7.1), encoded by Flavobacterium_sp._A33_bc77__testmultiplegenomes.RAST.CDS.1545 or Flavobacterium_sp._A33_bc77__testmultiplegenomes.RAST.CDS.1544.